# Cardiolipin Biosynthesis CL(12:0/15:0/16:1(9Z)/27:0) (SMP0006085, PW006883)

Organism: Saccharomyces cerevisiae
Category: Metabolite Pathway / Metabolic

## Description
The biosynthesis of cardiolipin (CL) begins in the endoplasmic reticulum. Glycerone phosphate interacts with an NADPH resulting in the release of NADP and glycerol 3-phosphate. Glycerol 3-phosphate reacts with glycerol-3-phosphate O-acyltransferase resulting in the release of 1-acyl-sn-glycerol 3-phosphate (lysophosphatidic acid or LysoPA). The resulting compound reacts with an acyl-CoA via lysophosphatidate acyltransferase, resulting in the release of a phosphatidic acid (PA or 1,2-diacyl-sn-glycerol 3-phosphate). Phosphatidic acid is transported to the mitochondrial outer membrane. Once in, it gets transported into the mitochondrial inner membrane. The phosphatidic acid reacts with cytidine triphosphate through a phosphatidate cytidyltransferase resulting in the release of a CDP-diacylglycerol (CDP-DG). The resulting compound reacts with a glycerol 3-phosphate through a CDP-diacylglycerol-glycerol-3-phosphate 3-phosphatidyltransferase resulting in the release of cytidine monophosphate and phosphatidylglycerophosphate (PGP). PGP reacts with phosphatidylglycerophosphatase GEP4 resulting in the release of phosphatidylglycerol (PG). PG reacts with a CDP-DG through a cardiolipin synthase resulting in the release of CL and cytidine monophosphate. Cardiolipin remodelling begins with the removal of an acyl chain to form 1-monolysocardiolipin (1-MLCL) via the lipase Cld1p. This is followed by the enzyme Taz1p transferring an acyl chain from a phospholipid (e.g. phosphatidylcholine) to reform cardiolipin.

## Proteins
Glycerol-3-phosphate O-acyltransferase 2 (GPT2, P36148); Glycerol-3-phosphate O-acyltransferase 1 (SCT1, P32784); acyl-CoA:lyso-phospholipid acyltransferase (ALE1, Q08548); Probable 1-acyl-sn-glycerol-3-phosphate acyltransferase (SLC1, P33333); Lipase 4 (TGL4, P36165); Lysophosphatidic acid:oleoyl-CoA acyltransferase 1 (LOA1, Q06508); Lipase 5 (TGL5, Q12043); CDP-diacylglycerol--glycerol-3-phosphate 3-phosphatidyltransferase (PGS1, P25578); Phosphatidate cytidylyltransferase, mitochondrial (TAM41, P53230); Phosphatidylglycerophosphatase GEP4, mitochondrial (GEP4, P38812); Protein UPS1, mitochondrial (UPS1, Q05776); Mitochondrial distribution and morphology protein 34 (MDM34, P53083); Phosphatidate cytidylyltransferase (CDS1, P38221); Mitochondrial distribution and morphology protein 35 (MDM35, O60200); Maintenance of mitochondrial morphology protein 1 (MMM1, P41800); Mitochondrial distribution and morphology protein 10 (MDM10, P18409); Mitochondrial distribution and morphology protein 12 (MDM12, Q92328); Cardiolipin synthase (CMP-forming) (CRD1, Q07560); lipase Cldp1 (CENPK1137D_3078, N1P9W4); transacylase Taz1p (CENPK1137D_1833, N1NWI7)

## Metabolites
(2E)-Hexadecenoyl-CoA; 1-MLCL(0:0/12:0/15:0/16:1(9Z)); 1-palmitoylglycerol 3-phosphate; 2-MLCL(12:0/15:0/16:1(9Z)/0:0); CDP-DG(12:0/15:0); CDP-DG(16:1(9Z)/27:0); CL(12:0/15:0/16:1(9Z)/27:0); Coenzyme A; Cytidine monophosphate; Cytidine triphosphate; Glycerol 3-phosphate; Glycerone phosphate; Hydrogen Ion; NADP; NADPH; PA(12:0/15:0); PG(16:0/16:0); PGP(16:0/16:0); Palmityl-CoA; Phosphate; Pyrophosphate; Water

## Steps
1. Hydrogen Ion + Glycerone phosphate + NADPH => NADP + Glycerol 3-phosphate
2. (2E)-Hexadecenoyl-CoA + Glycerol 3-phosphate => Coenzyme A + 1-palmitoylglycerol 3-phosphate; enzyme: Glycerol-3-phosphate O-acyltransferase (GPT2, SCT1)
3. Palmityl-CoA + 1-palmitoylglycerol 3-phosphate => Coenzyme A + PA(12:0/15:0); enzyme: oleoyl-CoA: lysophosphatidate acyltransferase (LOA1, ALE1, TGL4, SLC1, TGL5)
4. Transport: PA(12:0/15:0) [Mitochondrial Outer Membrane] => PA(12:0/15:0) [Inner Membrane]; transporter: Ups1/Mdm35p heterodimer (UPS1, MDM35)
5. Transport: PA(12:0/15:0) [Endoplasmic Reticulum] => PA(12:0/15:0) [Mitochondrial Outer Membrane]; transporter: ERMES COMPLEX (MMM1, MDM12, MDM10, MDM34)
6. Cytidine triphosphate + Hydrogen Ion + PA(12:0/15:0) => CDP-DG(12:0/15:0) + Pyrophosphate; enzyme: Phosphatidate cytidylyltransferase (CDS1, TAM41); EC 2.7.7.41
7. CDP-DG(12:0/15:0) + Glycerol 3-phosphate => Cytidine monophosphate + PGP(16:0/16:0) + Hydrogen Ion; enzyme: CDP-diacylglycerol--glycerol-3-phosphate 3-phosphatidyltransferase (PGS1); EC 2.7.8.5
8. Water + PGP(16:0/16:0) => PG(16:0/16:0) + Phosphate; enzyme: Phosphatidylglycerophosphatase GEP4, mitochondrial (GEP4); EC 3.1.3.27
9. PG(16:0/16:0) + CDP-DG(16:1(9Z)/27:0) => Cytidine monophosphate + Hydrogen Ion + CL(12:0/15:0/16:1(9Z)/27:0); enzyme: Cardiolipin synthase (CMP-forming) (CRD1); EC 2.7.8.41
10. CL(12:0/15:0/16:1(9Z)/27:0) => CL(12:0/15:0/16:1(9Z)/27:0) (the change is not specified)
11. CL(12:0/15:0/16:1(9Z)/27:0) => 1-MLCL(0:0/12:0/15:0/16:1(9Z)); enzyme: lipase Cldp1 (CENPK1137D_3078)
12. 1-MLCL(0:0/12:0/15:0/16:1(9Z)) => 2-MLCL(12:0/15:0/16:1(9Z)/0:0)
13. 2-MLCL(12:0/15:0/16:1(9Z)/0:0) => 2-MLCL(12:0/15:0/16:1(9Z)/0:0) (the change is not specified)
14. 2-MLCL(12:0/15:0/16:1(9Z)/0:0) => CL(12:0/15:0/16:1(9Z)/27:0); enzyme: transacylase Taz1p (CENPK1137D_1833)

## References
PMID 8196651, PMID 7961476, PMID 15210723, PMID 7476212, PMID 8789261, PMID 9169874, PMID 11544256, PMID 8196765, PMID 24374639, PMID 7608137, PMID 1332308, PMID 8972579, PMID 8203164